Limosilactobacillus_mucosae_MAG_02_testmultiplegenomes (TheMEMOLab/SalmonMicrobialGenomeAtlas_SMGA): Phenylalanine, tyrosine and tryptophan biosynthesis
Organism: Limosilactobacillus mucosae
14 reactions and 11 genes.
The model file names no subsystems; reactions are grouped by the subsystem or pathway that their identifiers have in BiGG, VMH, KEGG or MetaCyc, so a group may be only a fragment of its pathway.

- H2O + Phosphoenolpyruvate + D-Erythrose 4-phosphate => Phosphate + 2-Dehydro-3-deoxy-D-arabino-heptonate 7-phosphate in the cytosol. Phosphoenolpyruvate D erythrose 4 phosphate C 1 carboxyvinyltransferase phosphate hydrolysing 2 carboxy 2 oxoethyl forming (EC 2.5.1.54, 4.1.2.15), encoded by Limosilactobacillus_mucosae_MAG_02__testmultiplegenomes.RAST.CDS.913.
- 2-Dehydro-3-deoxy-D-arabino-heptonate 7-phosphate => Phosphate + 3-Dehydroquinate in the cytosol. 2 Dehydro 3 deoxy D arabino heptonate 7 phosphate phosphate lyase cyclyzing (EC 4.2.3.4), encoded by Limosilactobacillus_mucosae_MAG_02__testmultiplegenomes.RAST.CDS.43 or Limosilactobacillus_mucosae_MAG_02__testmultiplegenomes.RAST.CDS.912.
- NAD+ + quint <=> H+ + NADH + 3-Dehydroquinate in the cytosol. L quinate NAD plus 3 oxidoreductase (EC 1.1.1.24, 1.1.1.282), encoded by Limosilactobacillus_mucosae_MAG_02__testmultiplegenomes.RAST.CDS.1571.
- 3-Dehydroquinate => H2O + 3-Dehydroshikimate in the cytosol. 3 Dehydroquinate hydro lyase (EC 4.2.1.10), encoded by Limosilactobacillus_mucosae_MAG_02__testmultiplegenomes.RAST.CDS.1572.
- NADP+ + Shikimate <=> H+ + NADPH + 3-Dehydroshikimate in the cytosol. Shikimate NADP plus 3 oxidoreductase (EC 1.1.1.25, 1.1.1.282), encoded by Limosilactobacillus_mucosae_MAG_02__testmultiplegenomes.RAST.CDS.1571.
- NAD+ + Shikimate <=> H+ + NADH + 3-Dehydroshikimate in the cytosol. shikimate NAD plus 3 oxidoreductase (EC 1.1.1.-, 1.1.1.282), encoded by Limosilactobacillus_mucosae_MAG_02__testmultiplegenomes.RAST.CDS.1571.
- NADP+ + quint <=> H+ + NADPH + 3-Dehydroquinate in the cytosol. L quinate NADP plus 3 oxidoreductase (EC 1.1.1.282), encoded by Limosilactobacillus_mucosae_MAG_02__testmultiplegenomes.RAST.CDS.1571.
- ATP + Shikimate => H+ + ADP + Shikimate 5-phosphate in the cytosol. ATP shikimate 3 phosphotransferase (EC 2.7.1.71), encoded by Limosilactobacillus_mucosae_MAG_02__testmultiplegenomes.RAST.CDS.715.
- Phosphoenolpyruvate + Shikimate 5-phosphate <=> Phosphate + 5-O-(1-Carboxyvinyl)-3-phosphoshikimate in the cytosol. Phosphoenolpyruvate 3 phosphoshikimate 5 O 1 carboxyvinyl transferase (EC 2.5.1.19), encoded by Limosilactobacillus_mucosae_MAG_02__testmultiplegenomes.RAST.CDS.544.
- 5-O-(1-Carboxyvinyl)-3-phosphoshikimate => Phosphate + Chorismate in the cytosol. 5 O 1 Carboxyvinyl 3 phosphoshikimate phosphate lyase chorismate forming (EC 4.2.3.5), encoded by Limosilactobacillus_mucosae_MAG_02__testmultiplegenomes.RAST.CDS.545 or Limosilactobacillus_mucosae_MAG_02__testmultiplegenomes.RAST.CDS.1631.
- Chorismate => Prephenate in the cytosol. Chorismate pyruvatemutase (EC 5.4.99.5), encoded by Limosilactobacillus_mucosae_MAG_02__testmultiplegenomes.RAST.CDS.1515 or Limosilactobacillus_mucosae_MAG_02__testmultiplegenomes.RAST.CDS.1515.
- H+ + Prephenate => H2O + CO2 + Phenylpyruvate in the cytosol. prephenate hydro lyase decarboxylating phenylpyruvate forming (EC 4.2.1.51, 4.2.1.91), encoded by Limosilactobacillus_mucosae_MAG_02__testmultiplegenomes.RAST.CDS.1515 or Limosilactobacillus_mucosae_MAG_02__testmultiplegenomes.RAST.CDS.1515.
- NAD+ + Prephenate => CO2 + NADH + 3-(4-Hydroxyphenyl)pyruvate in the cytosol. Prephenate NAD plus oxidoreductasedecarboxylating (EC 1.3.1.12), encoded by Limosilactobacillus_mucosae_MAG_02__testmultiplegenomes.RAST.CDS.714 or Limosilactobacillus_mucosae_MAG_02__testmultiplegenomes.RAST.CDS.544.
- NADP+ + Prephenate => CO2 + NADPH + 3-(4-Hydroxyphenyl)pyruvate in the cytosol. Prephenate NADP plus oxidoreductasedecarboxylating (EC 1.3.1.13), encoded by Limosilactobacillus_mucosae_MAG_02__testmultiplegenomes.RAST.CDS.714.